A KEGG organism pathway
Organism: Methylorubrum populi (Prokaryotes > Bacteria > Alphaproteobacteria > Methylorubrum)
Genes are placed on KEGG's reference pathway by orthology. The organism may not use every step.

Reaction sequence 1:
(1) Nitrate => Nitrite. Nitrite + Acceptor + H2O <=> Nitrate + Reduced acceptor (R00798, EC 1.7.99.-). Catalysed by assimilatory nitrate reductase catalytic subunit: Mpop_3417.
(2) Nitrite => Ammonia. Ammonia + 2 H2O + 6 Oxidized ferredoxin <=> Nitrite + 6 Reduced ferredoxin + 6 H+ (R00790, EC 1.7.7.1). Catalysed by ferredoxin-nitrite reductase: Mpop_5008. Alternatively: Ammonia + 3 NAD+ + 2 H2O <=> Nitrite + 3 NADH + 3 H+ (R00787, EC 1.7.1.4). Catalysed by nitrite reductase [NAD(P)H] large subunit: Mpop_5009. Alternatively: Ammonia + 3 NADP+ + 2 H2O <=> Nitrite + 3 NADPH + 3 H+ (R00789, EC 1.7.1.4). Catalysed by nitrite reductase [NAD(P)H] large subunit: Mpop_5009.

This pathway is Nitrogen cycle - Methylorubrum populi.
KEGG pathway mpo01310
Class: Pathway map

This map is essentially the same as map00910 Nitrogen metabolism, but an emphasis here is how chemical compounds are transformed as a biogeochemical cycle and how different microorganisms are involved in specific transformation processes represented by KEGG module M numbers. They include: nitrogen fixation of converting atmospheric nitrogen to ammonia by diazotrophs, such as Rhizobium and Klebsiella, nitrification or oxidation of ammonia to nitrite and nitrate by denitrifying bacteria, such as Nitrosospira, denitrification or reduction of nitrate ultimately to molecular nitrogen by denitrifying bacteria, such as Pseudomonas, dissimilatory nitrate reduction from nitrate to ammonia by many bacteria including Enterobacteria, and annamox or anaerobic ammonium oxidation for conversion of nitrite and ammonium ion directly to molecular nitrogen by certain Planctomycetota. In the nitrogen cycle, eukaryotes are involved only in the energy-consuming assimilatory nitrate reduction. More details of organism groups responsible for each transformation step can be viewed from Taxonomy mapping.

Modules complete in this genome:
  Assimilatory nitrate reduction, nitrate => ammonia (M00531)
